One subsystem of AGORA2 Streptococcus agalactiae CCUG 37738, a genome-scale metabolic model of Streptococcus agalactiae CCUG 37738, version 2.01: 18 reactions and 25 genes.

1. 1-Pyrroline-4-hydroxy-2-carboxylate aminohydrolase (decyclizing), EC 3.5.4.22
   1-Pyrroline-4-hydroxy-2-carboxylate + H2O + H+ ⇌ 2,5-Dioxopentanoate + Ammonium  (cytosol)
   Genes: SAG0061_RS112405
   MetaNetX MNXR93752

2. 5-deoxyadenosine nuclosidase
   5-Deoxyadenosine + H2O → 5-deoxyribose + Adenine  (cytosol)

3. Adenosylmethionine Decarboxylase, EC 4.1.1.50
   S-Adenosyl-L-methionine + H+ → S-Adenosylmethioninamine + CO2  (cytosol)
   Rhea 15984; KEGG R00178; MetaNetX MNXR95455

4. L-Arginine:glycine amidinotransferase
   4-Aminobutanoate + L-arginine ⇌ 4-Guanidinobutanoate + Ornithine  (cytosol)
   Genes: SAG0061_RS120035 or SAG0061_RS113400 or fsa [WP_000873297.1]

5. ornithine transaminase, EC 2.6.1.13
   2-Oxoglutarate + Ornithine → L-Glutamate 5-semialdehyde + L-glutamate  (cytosol)
   MetaNetX MNXR32050

6. glutamate 5-kinase, EC 2.7.2.11
   ATP + L-glutamate → ADP + L-Glutamate 5-phosphate  (cytosol)
   Genes: 1154812.3.401.peg
   MetaNetX MNXR32778

7. Arginine deiminase, EC 3.5.3.6
   L-arginine + H2O → L-citrulline + Ammonium  (cytosol)
   Genes: (SAG0061_RS111470 or WP_000194841.1) or (SAG0061_RS111470 or WP_000194841.1)
   MetaNetX MNXR81722

8. Carbamate kinase, EC 2.7.2.2
   ATP + CO2 + Ammonium ⇌ ADP + Carbamoyl phosphate + 2 H+  (cytosol)
   Genes: SAG0061_RS119180 or WP_000237848.1 or SAG0061_RS111455 or arcC [WP_001074357.1]
   MetaNetX MNXR81878

9. N-acetylornithine carbamoyltransferase, EC 2.1.3.9
   N(2)-acetyl-L-ornithine + Carbamoyl phosphate → N-Acetyl-L-citrulline + phosphate  (cytosol)
   Genes: tkt [WP_000141866.1] or QOR44_RS01285 [WP_000203489.1] or SAG0061_RS119775 or QOR44_RS01290 [WP_001203821.1]
   MetaNetX MNXR8742

10. Creatinine iminohydrolase
   creatinine + H2O + H+ ⇌ N-Methylhydantoin + Ammonium  (cytosol)
   Genes: SAG0061_RS112415

11. L-Erythro-4-Hydroxyglutamate:2-Oxoglutarate Aminotransferase, EC 2.6.1.1
   2-Oxoglutarate + erythro-4-hydroxy-L-glutamate(1-) → 4-hydroxy-2-oxoglutarate(2-) + L-glutamate  (cytosol)
   Genes: SAG0061_RS115860 or QOR44_RS02875 [WP_000221826.1]
   MetaNetX MNXR33771

12. 2-dehydro-3-deoxy-phosphogluconate aldolase, EC 4.1.2.14
   4-hydroxy-2-oxoglutarate(2-) ⇌ glyoxylate + Pyruvate  (cytosol)
   Genes: ((SAG0061_RS113625 or SAG0061_RS112180) and (SAG0061_RS113625 or SAG0061_RS112180)) or (SAG0061_RS113625 or SAG0061_RS112180)
   MetaNetX MNXR1487

13. gamma-glutamyl-gamma aminobutyric acid dehydrogenase, EC 1.2.1.-
   gamma-glutamyl-gamma-butyraldehyde + H2O + NADP+ ⇌ gamma-glutamyl-gamma aminobutyric acid + 2 H+ + NADPH  (cytosol)
   Genes: WP_000542446.1 or SAG0061_RS120695
   MetaNetX MNXR2598

14. Gamma-glutamyl-gamma aminobutyric acid dehydrogenase, NAD, EC 1.2.1.-
   gamma-glutamyl-gamma-butyraldehyde + H2O + NAD+ ⇌ gamma-glutamyl-gamma aminobutyric acid + 2 H+ + NADH  (cytosol)
   Genes: WP_000542446.1 or SAG0061_RS120695
   MetaNetX MNXR85589

15. methylthioadenosine nucleosidase, EC 3.2.2.16
   5-Methylthioadenosine + H2O → 5-Methylthio-D-ribose + Adenine  (cytosol)
   Genes: SAG0061_RS120235 and SAG0061_RS120235
   MetaNetX MNXR3638

16. L-ProlineNADP+ 5-oxidoreductase, EC 1.5.1.2
   NADP+ + L-proline ⇌ 1-Pyrroline-5-carboxylate + 2 H+ + NADPH  (cytosol)
   Genes: WP_001865901.1 or SAG0061_RS121095
   MetaNetX MNXR7299

17. L-ProlineNAD+ 5-Oxidoreductase, EC 1.5.1.2, 1.5.99.8
   NAD+ + L-proline → 1-Pyrroline-5-carboxylate + 2 H+ + NADH  (cytosol)
   Genes: WP_001865901.1 or SAG0061_RS121095
   Rhea 14108; KEGG R01248; MetaNetX MNXR102303

18. Succinylarginine dihydrolase, EC 2.6.1.69
   2 H2O + 2 H+ + N2-Succinyl-L-arginine → CO2 + 2 Ammonium + N2-Succinyl-L-ornithine  (cytosol)
   Genes: SAG0061_RS111470 or WP_000194841.1
   MetaNetX MNXR84149

Subsystem: Arginine and proline metabolism